One subsystem of AGORA2 Escherichia coli P0304816 7, a genome-scale metabolic model of Escherichia coli P0304816 7, version 2.01: 185 reactions and 4 genes.

- 1-hydroxy S-ibuprofen-glucuronide + H2O -> 1-hydroxy S-ibuprofen + D-glucuronate + H+ in the cytosol. 1-hydroxy S-ibuprofen beta-glucuronidase, encoded by 1116183.3.1718_56.peg.
- 1-OH-midazolam-glucuronide + H2O -> 1-OH-midazolam + D-glucuronate in the cytosol. 1-OH-midazolam-glucuronide beta-glucuronidase, encoded by 1116183.3.1718_56.peg.
- 2-hydroxy-atorvastatin-acyl-glucuronide + H2O -> 2-hydroxy-atorvastatin-acid / ortho-hydroxy-atorvastatin acid + D-glucuronate + H+ in the cytosol. 2-hydroxy-atorvastatin-acyl-glucuronide beta-glucuronidase, encoded by 1116183.3.1718_56.peg.
- 2-hydroxy-atorvastatin-lactone-glucuronide + H2O -> 2-hydroxy-atorvastatin-lactone / ortho-hydroxy-atorvastatin lactone + D-glucuronate in the cytosol. 2-hydroxy-atorvastatin-lactone-glucuronide beta-glucuronidase, encoded by 1116183.3.1718_56.peg.
- 2-hydroxy S-ibuprofen-glucuronide + H2O -> 2-hydroxy-S-ibuprofen + D-glucuronate + H+ in the cytosol. 2-hydroxy-S-ibuprofen beta-glucuronidase, encoded by 1116183.3.1718_56.peg.
- 2-Hydroxy Carbamazepine Glucuronide + H2O -> 2-Hydroxycarbamazepine + D-glucuronate in the cytosol. 2-Hydroxy Carbamazepine Glucuronide beta-glucuronidase, encoded by 1116183.3.1718_56.peg.
- 2-Hydroxymetronidazole Glucuronide + H2O -> 2-Hydroxymetronidazole + D-glucuronate in the cytosol. 2-Hydroxymetronidazole Glucuronide beta-glucuronidase, encoded by 1116183.3.1718_56.peg.
- 3-hydroxy S-ibuprofen-glucuronide + H2O -> 3-hydroxy S-ibuprofen + D-glucuronate + H+ in the cytosol. 3-hydroxy S-ibuprofen beta-glucuronidase, encoded by 1116183.3.1718_56.peg.
- 3-Hydroxy Carbamazepine Glucuronide + H2O -> 3-Hydroxycarbamazepine + D-glucuronate in the cytosol. 3-Hydroxy Carbamazepine Glucuronide beta-glucuronidase, encoded by 1116183.3.1718_56.peg.
- 3-Hydroxydesloratadine Glucuronide + H2O -> 3-Hydroxydesloratadine + D-glucuronate in the cytosol. 3-Hydroxydesloratadine Glucuronide beta-glucuronidase, encoded by 1116183.3.1718_56.peg.
- 3-Hydroxy N-Desethylamiodarone Glucuronide (3-Hydroxy_MDEA_Glc) (M15) + H2O -> 3-Hydroxy N-Desethylamiodarone (3-Hydroxy_MDEA) (M8) + D-glucuronate in the cytosol. 3-Hydroxy N-Desethylamiodarone Glucuronide (3-Hydroxy_MDEA_Glc) (M15) beta-glucuronidase, encoded by 1116183.3.1718_56.peg.
- 3-Hydroxymorphinan O-Glucuronide + H2O -> 3-Hydroxymorphinan + D-glucuronate in the cytosol. 3-Hydroxymorphinan O-Glucuronide beta-glucuronidase, encoded by 1116183.3.1718_56.peg.
- 4-Dehydroxytempol 1-O-Glucuronide + H2O -> 4-Dehydroxytempol + D-glucuronate + H+ in the cytosol. 4-Dehydroxytempol 1-O-Glucuronide beta-glucuronidase, encoded by 1116183.3.1718_56.peg.
- 4-OH-midazolam-glucuronide + H2O -> 4-OH-midazolam + D-glucuronate in the cytosol. 4-OH-midazolam-glucuronide beta-glucuronidase, encoded by 1116183.3.1718_56.peg.
- 4-Hydroxydiclofenac Glucuronide + H2O -> 4-Hydroxydiclofenac + D-glucuronate + H+ in the cytosol. 4-Hydroxydiclofenac Glucuronide beta-glucuronidase, encoded by 1116183.3.1718_56.peg.
- 4-Hydroxybenzyl Ketoprofen Glucuronide + H2O -> 4-Hydroxybenzyl Ketoprofen + D-glucuronate + H+ in the cytosol. 4-Hydroxybenzyl Ketoprofen Glucuronide beta-glucuronidase, encoded by 1116183.3.1718_56.peg.
- 4-Hydroxy Levamisole Glucuronide + H2O -> 4-Hydroxy Levamisole (M1) + D-glucuronate in the cytosol. 4-Hydroxy Levamisole Glucuronide beta-glucuronidase, encoded by 1116183.3.1718_56.peg.
- 4-Hydroxymethamphetamine Glucuronide + H2O -> 4-Hydroxymethamphetamine + D-glucuronate + H+ in the cytosol. 4-Hydroxymethamphetamine Glucuronide beta-glucuronidase, encoded by 1116183.3.1718_56.peg.
- 4-Hydroxypropranolol Glucuronide + H2O -> 4-Hydroxypropanolol + D-glucuronate in the cytosol. 4-Hydroxypropranolol Glucuronide beta-glucuronidase, encoded by 1116183.3.1718_56.peg.
- 4-Hydroxy Triazolam Glucuronide + H2O -> 4-Hydroxytriazolam + D-glucuronate in the cytosol. 4-Hydroxy Triazolam Glucuronide beta-glucuronidase, encoded by 1116183.3.1718_56.peg.
- 4-Hydroxyvoriconazole Glucuronide + H2O -> 4-Hydroxyvoriconazole + D-glucuronate + H+ in the cytosol. 4-Hydroxyvoriconazole Glucuronide beta-glucuronidase, encoded by 1116183.3.1718_56.peg.
- 5,6-Dihydro-5-fluorouracil + NADP+ <-> 5-Fluorouracil + H+ + NADPH in the cytosol. Dihydrouracil Dehydrogenase (NADP) (5,6-dihydro-fluorouracil), encoded by 1116183.3.2290_36.peg.
- 5-hydroxy-fluvastatin-glucuronide + H2O -> 5-hydroxy-fluvastatin + D-glucuronate in the cytosol. 5-hydroxy-fluvastatin-glucuronide beta-glucuronidase, encoded by 1116183.3.1718_56.peg.
- 5-Hydroxy-Sulfapyridine-O-Glucuronide + H2O -> 5-Hydroxy-Sulfapyridine + D-glucuronate + H+ in the cytosol. 5-Hydroxy-Sulfapyridine-O-Glucuronide beta-glucuronidase, encoded by 1116183.3.1718_56.peg.
- 6-beta-OH-gliclazide-glucuronide + H2O -> 6-beta-OH-gliclazide + D-glucuronate in the cytosol. 6-beta-OH-gliclazide-glucuronide beta-glucuronidase, encoded by 1116183.3.1718_56.peg.
- 6-hydroxy-fluvastatin-glucuronide + H2O -> 6-hydroxy-fluvastatin + D-glucuronate in the cytosol. 6-hydroxy-fluvastatin-glucuronide beta-glucuronidase, encoded by 1116183.3.1718_56.peg.
- 7-beta-OH-gliclazide-glucuronide + H2O -> 7-beta-OH-gliclazide + D-glucuronate in the cytosol. 7-beta-OH-gliclazide beta-glucuronidase, encoded by 1116183.3.1718_56.peg.
- 7-hydroxy-Efavirenz Glucuronide + H2O -> 7-hydroxy-Efavirenz + D-glucuronate + H+ in the cytosol. 7-hydroxy-Efavirenz Glucuronide beta-glucuronidase, encoded by 1116183.3.1718_56.peg.
- 8,14-Dihydroxyefavirenz Glucuronide + H2O -> 8,14-Dihydroxyefavirenz + D-glucuronate + H+ in the cytosol. 8 14-Dihydroxyefavirenz Glucuronide beta-glucuronidase, encoded by 1116183.3.1718_56.peg.
- 8-hydroxy-Efavirenz Glucuronide + H2O -> 8-hydroxy-Efavirenz + D-glucuronate + H+ in the cytosol. 8-hydroxy-Efavirenz Glucuronide beta-glucuronidase, encoded by 1116183.3.1718_56.peg.
- 5-Aminosalicylic Acid (Mesalamine) + Acetyl-CoA -> N-Acetyl-5-Aminosalicylic Acid + CoA in the cytosol. 5-aminosalicylic acid acetylation, encoded by 1116183.3.1542_48.peg.
- Acetaminophen glucuronide + H2O -> acetaminophen/ paracetamol + D-glucuronate in the cytosol. Acetaminophen glucuronide beta-glucuronidase, encoded by 1116183.3.1718_56.peg.
- Acetaminophen Glucuronide + H2O -> acetaminophen/ paracetamol + D-glucuronate in the cytosol. Acetaminophen Glucuronide beta-glucuronidase, encoded by 1116183.3.1718_56.peg.
- Acetyl 4-Aminobenzoylglycine Glucuronide + H2O -> Acetyl 4-Aminobenzoylglycine + D-glucuronate in the cytosol. Acetyl 4-Aminobenzoylglycine Glucuronide beta-glucuronidase, encoded by 1116183.3.1718_56.peg.
- O2 [periplasm] + R788 (Fostamatinib) [periplasm] -> CO2 [periplasm] + H+ [cytosol] + phosphate [cytosol] + R406 [periplasm]. Glycerone Phosphate Phosphohydrolase (Fostamatinib), periplasmatic, no gene assigned.
- 4-Hydroxyalprazolam Glucuronide + H2O -> 4-Hydroxyalprazolam + D-glucuronate in the cytosol. 4-Hydroxyalprazolam Glucuronide beta-glucuronidase, encoded by 1116183.3.1718_56.peg.
- Alpha-Hydroxyalprazolam Glucuronide + H2O -> Alpha-Hydroxyalprazolam + D-glucuronate in the cytosol. Alpha-Hydroxyalprazolam Glucuronide beta-glucuronidase, encoded by 1116183.3.1718_56.peg.
- Desmethylalfentanil Glucuronide (AM14 Glucuronide) + H2O -> Desmethylalfentanil (AM14) + D-glucuronate + H+ in the cytosol. Desmethylalfentanil Glucuronide (AM14 Glucuronide) beta-glucuronidase, encoded by 1116183.3.1718_56.peg.
- AM1c-glucuronide (cyclosporine) + H2O -> AM1c (cyclosporine) + D-glucuronate in the cytosol. AM1c-glucuronide (cyclosporine) beta-glucuronidase, encoded by 1116183.3.1718_56.peg.
- N-(4-Hydroxyphenyl)Propanamide Glucuronide (AM5 Glucuronide) + H2O -> N-(4-Hydroxyphenyl)Propanamide (AM5) + D-glucuronate + H+ in the cytosol. N-(4-Hydroxyphenyl)Propanamide Glucuronide (AM5 Glucuronide) beta-glucuronidase, encoded by 1116183.3.1718_56.peg.
- Desmethylnoralfentanil Glucuronide (AM6 Glucuronide) + H2O -> Desmethylnoralfentanil (AM6) + D-glucuronate + H+ in the cytosol. Desmethylnoralfentanil Glucuronide (AM6 Glucuronide) beta-glucuronidase, encoded by 1116183.3.1718_56.peg.
- Carboxylamiodarone Glucuronide (M19) + H2O -> Carboxylamiodarone (M12) + D-glucuronate + H+ in the cytosol. Carboxylamiodarone Glucuronide (M19) beta-glucuronidase, encoded by 1116183.3.1718_56.peg.
- Amiodarone Glucuronide (M16) + H2O -> Amiodarone + D-glucuronate + H+ in the cytosol. Amiodarone Glucuronide (M16) beta-glucuronidase, encoded by 1116183.3.1718_56.peg.
- Amantadine M6 Glucuronide + H2O -> Oxidation Product Of M3 M6 + D-glucuronate in the cytosol. Amantadine M6 Glucuronide beta-glucuronidase, encoded by 1116183.3.1718_56.peg.
- 4-Aminobenzoylglycine Glucuronide + H2O -> 4-Aminobenzoylglycine + D-glucuronate in the cytosol. 4-Aminobenzoylglycine Glucuronide beta-glucuronidase, encoded by 1116183.3.1718_56.peg.
- atorvastatin-acyl-glucuronide / G2 -> atorvastatin-lactone + D-glucuronate in the cytosol. atorvastatin-acyl-glucuronide / G2 beta-glucuronidase, encoded by 1116183.3.1718_56.peg.
- atorvastatin-ether-glucuronide -G1 + 2 H2O -> atorvastatin-acid + 2 D-glucuronate in the cytosol. atorvastatin-ether-glucuronide -G1 beta-glucuronidase, encoded by 1116183.3.1718_56.peg.
- atorvastatin-lactone-ether-glucuronide / G3 + H2O -> atorvastatin-lactone + D-glucuronate in the cytosol. atorvastatin-lactone-ether-glucuronide / G3 beta-glucuronidase, encoded by 1116183.3.1718_56.peg.
- Bis-(P-Hydroxy-Phenyl)-Pyridyl-2-Methane Glucuronide + H2O -> (Bis-(P-Hydroxyphenyl)-Pyridyl-2-Methane + D-glucuronate + H+ in the cytosol. Bis-(P-Hydroxy-Phenyl)-Pyridyl-2-Methane Glucuronide beta-glucuronidase, encoded by 1116183.3.1718_56.peg.
- BILR M10 + H2O -> BILR 355 + D-glucuronate + H+ in the cytosol. BILR M10 beta-glucuronidase, encoded by 1116183.3.1718_56.peg.
- BILR M12 + H2O -> BILR M7 + D-glucuronate + H+ in the cytosol. BILR M12 beta-glucuronidase, encoded by 1116183.3.1718_56.peg.
- BILR M15 + H2O -> BILR M14 + D-glucuronate + H+ in the cytosol. BILR M15 beta-glucuronidase, encoded by 1116183.3.1718_56.peg.
- BILR M16 + H2O -> BILR 355 + D-glucuronate + H+ in the cytosol. BILR M16 beta-glucuronidase, encoded by 1116183.3.1718_56.peg.
- Bosentan Glucuronide + H2O -> Bosentan + D-glucuronate + H+ in the cytosol. Bosentan Glucuronide beta-glucuronidase, encoded by 1116183.3.1718_56.peg.
- Benzoic Acid Glucuronide + H2O -> benzoate + D-glucuronate + H+ in the cytosol. Benzoic Acid Glucuronide beta-glucuronidase, encoded by 1116183.3.1718_56.peg.
- Chloramphenicol [periplasm] + H+ [cytosol] + NADPH [cytosol] <-> H2O [cytosol] + NADP+ [cytosol] + Nitrosochloramphenicol [periplasm]. Chloramphenicol Microbiota nitroreduction, periplasmatic, no gene assigned.
- S-carboxy ibuprofen glucuronide + H2O -> S-carboxy ibuprofen + D-glucuronate + H+ in the cytosol. S-carboxy ibuprofen beta-glucuronidase, encoded by 1116183.3.1718_56.peg.
- Carbamazepine Glucuronide + H2O -> Carbamazepine + D-glucuronate in the cytosol. Carbamazepine Glucuronide beta-glucuronidase, encoded by 1116183.3.1718_56.peg.
- 4 H+ [cytosol] + 0.5 O2 [cytosol] + Ubiquinol-8 [cytosol] -> H2O [cytosol] + 4 H+ [periplasm] + Ubiquinone-8 [cytosol]. Cytochrome Cbb3 oxidase (Ubiquinol), periplasmatic, no gene assigned.
- CD6168 Glucuronide + H2O -> CD6168 + D-glucuronate + 2 H+ in the cytosol. CD6168 Glucuronide beta-glucuronidase, encoded by 1116183.3.1718_56.peg.
- Chloramphenicol 3-Glucuronide + H2O -> Chloramphenicol + D-glucuronate in the cytosol. Chloramphenicol 3-Glucuronide beta-glucuronidase, encoded by 1116183.3.1718_56.peg.
- Carboxycelecoxib Glucuronide + H2O -> Carboxycelecoxib + D-glucuronate + H+ in the cytosol. Carboxycelecoxib Glucuronide beta-glucuronidase, encoded by 1116183.3.1718_56.peg.
- Celecoxib Glucuronide + H2O -> Celecoxib + D-glucuronate in the cytosol. Celecoxib Glucuronide beta-glucuronidase, encoded by 1116183.3.1718_56.peg.
- Clopidogrel Acyl-Beta-D-Glucuronide + H2O -> Clopidogrel Carboxylic Acid + D-glucuronate in the cytosol. Clopidogrel Acyl-Beta-D-Glucuronide beta-glucuronidase, encoded by 1116183.3.1718_56.peg.
- cerivastatin-M1-glucuronide + H2O -> cerivastatin-M1 + D-glucuronate in the cytosol. cerivastatin-M1-glucuronide beta-glucuronidase, encoded by 1116183.3.1718_56.peg.
- cerivastatin-M23-glucuronide + H2O -> cerivastatin-M23 + D-glucuronate in the cytosol. cerivastatin-M23-glucuronide beta-glucuronidase, encoded by 1116183.3.1718_56.peg.
- Clonazepam [periplasm] + 3 H+ [cytosol] + 3 NADPH [cytosol] <-> 7-Aminoclonazepam [periplasm] + 2 H2O [cytosol] + 3 NADP+ [cytosol]. Clonazepam Microbiota nitroreduction, periplasmatic, no gene assigned.
- Deaminated Amiodarone Glucuronide (M14) + H2O -> Deaminated Amiodarone (M5) + D-glucuronate in the cytosol. Deaminated Amiodarone Glucuronide (M14) beta-glucuronidase, encoded by 1116183.3.1718_56.peg.
- Diclofenac Acyl Glucuronide + H2O -> Diclofenac + D-glucuronate + H+ in the cytosol. Diclofenac Acyl Glucuronide beta-glucuronidase, encoded by 1116183.3.1718_56.peg.
- Di-N-Desethylamiodarone Glucuronide Conjugate (DDEA_Glc) + H2O -> Di-N-Desethylamiodarone (DDEA) + D-glucuronate in the cytosol. Di-N-Desethylamiodarone Glucuronide Conjugate (DDEA_Glc) beta-glucuronidase, encoded by 1116183.3.1718_56.peg.
- Desmethylastemozole Glucuronide + H2O -> Desmethylastemizole + D-glucuronate in the cytosol. Desmethylastemozole Glucuronide beta-glucuronidase, encoded by 1116183.3.1718_56.peg.
- Digoxin 16-Glucuronide + H2O -> Digoxin + D-glucuronate + H+ in the cytosol. Digoxin 16-Glucuronide beta-glucuronidase, encoded by 1116183.3.1718_56.peg.
- Deleobuvir Glucuronide + H2O -> Deleobuvir + D-glucuronate + 2 H+ in the cytosol. Deleobuvir Glucuronide beta-glucuronidase, encoded by 1116183.3.1718_56.peg.
- Donepezil Metabolite M11 + H2O -> 6-O-Desmethyldonepezil + D-glucuronate in the cytosol. Donepezil Metabolite M11 beta-glucuronidase, encoded by 1116183.3.1718_56.peg.
- Donepezil Metabolite M12 + H2O -> 5-O-Desmethyl Donepezil + D-glucuronate in the cytosol. Donepezil Metabolite M12 beta-glucuronidase, encoded by 1116183.3.1718_56.peg.
- Donepezil Metabolite M13 + H2O -> Donepezil Metabolite M9 + D-glucuronate in the cytosol. Donepezil Metabolite M13 beta-glucuronidase, encoded by 1116183.3.1718_56.peg.
- Donepezil Metabolite M14 + H2O -> Donepezil Metabolite M9 + D-glucuronate in the cytosol. Donepezil Metabolite M14 beta-glucuronidase, encoded by 1116183.3.1718_56.peg.
- Etravarine Dihydroxylated Glucuronide + H2O -> Etravarine Dihydroxylated (M4, M5, M6) + D-glucuronate + H+ in the cytosol. Etravarine Dihydroxylated Glucuronide beta-glucuronidase, encoded by 1116183.3.1718_56.peg.
- Dihydroxyvoriconazole Glucuronide + H2O -> Dihydroxyvoriconazole + D-glucuronate + H+ in the cytosol. Dihydroxyvoriconazole Glucuronide beta-glucuronidase, encoded by 1116183.3.1718_56.peg.
- Dextrorphan O-Glucuronide + H2O -> Dextrorphan + D-glucuronate + H+ in the cytosol. Dextrorphan O-Glucuronide beta-glucuronidase, encoded by 1116183.3.1718_56.peg.
- Efavirenz Glucuronide + H2O -> Efavirenz + D-glucuronate + H+ in the cytosol. Efavirenz Glucuronide beta-glucuronidase, encoded by 1116183.3.1718_56.peg.
- Eltrombopag Glucuronide (M2) + H2O -> Eltrombopag + D-glucuronate + H+ in the cytosol. Eltrombopag Glucuronide (M2) beta-glucuronidase, encoded by 1116183.3.1718_56.peg.
- Eltrombopag M4 (Glucuronide Conjugate) + H2O -> D-glucuronate + H+ + Sb_Y (Intermediate Of M4) in the cytosol. Eltrombopag M4 (Glucuronide Conjugate) beta-glucuronidase, encoded by 1116183.3.1718_56.peg.
- 17beta-estradiol 3-glucosiduronic acid + H2O -> Estradiol c + D-glucuronate + H+ in the cytosol. Estradiol-17-glucuronide beta-glucuronidase, encoded by 1116183.3.1718_56.peg.
- 16-Glucuronide-estriol + H2O -> Estriol c + D-glucuronate + H+ in the cytosol. Estriol-16-glucuronide beta-glucuronidase, encoded by 1116183.3.1718_56.peg.
- estrone 3-glucosiduronic acid + H2O -> Estrone cytosol + D-glucuronate + H+ in the cytosol. Estrone-3-glucuronide beta-glucuronidase, encoded by 1116183.3.1718_56.peg.
- Ezetimibe Glucuronide + H2O -> Ezetimibe + D-glucuronate in the cytosol. Ezetimibe Glucuronide beta-glucuronidase, encoded by 1116183.3.1718_56.peg.
- 5-Fluorocytosine + H2O + H+ -> 5-Fluorouracil + Ammonium in the cytosol. Cytosine Deaminase (5-Fluorocytosine), encoded by 1116183.3.347.peg.
- 5-Fluorocytosine + H2O + H+ -> 5-Fluorouracil + Ammonium in the periplasm. Cytosine Deaminase (5-Fluorocytosine), periplasmatic, no gene assigned.
- fluvstatin-glucuronide + H2O -> fluvastatin + D-glucuronate in the cytosol. fluvstatin-glucuronide beta-glucuronidase, encoded by 1116183.3.1718_56.peg.
- des-isopropyl-dihydro-fluvastatin-tetranor-glucuronide + H2O -> des-isopropyl-dihydro-fluvastatin-tetranor + D-glucuronate in the cytosol. des-isopropyl-dihydro-fluvastatin-tetranor-glucuronide beta-glucuronidase, encoded by 1116183.3.1718_56.peg.
- Galantamine Glucuronide + H2O -> D-glucuronate + Galantamine in the cytosol. Galantamine Glucuronide beta-glucuronidase, encoded by 1116183.3.1718_56.peg.
- Gemfibrozil 1-O-Beta-Glucuronide + H2O -> D-glucuronate + Gemfibrozil + H+ in the cytosol. Gemfibrozil 1-O-Beta-Glucuronide beta-glucuronidase, encoded by 1116183.3.1718_56.peg.
- M3 Glucuronide + H2O -> D-glucuronate + Gemfibrozil M3 (Benzoic Acid Metabolite) + H+ in the cytosol. M3 Glucuronide beta-glucuronidase, encoded by 1116183.3.1718_56.peg.
- M2 Glucuronide + H2O -> D-glucuronate + Gemfibrozil M2 (Benzyl Alcohol Metabolite) + H+ in the cytosol. M2 Glucuronide beta-glucuronidase, encoded by 1116183.3.1718_56.peg.
- M1 Glucuronide + H2O -> D-glucuronate + Gemfibrozil M1 (4-Ring Hydroxylated Metabolite) + H+ in the cytosol. M1 Glucuronide beta-glucuronidase, encoded by 1116183.3.1718_56.peg.
- glucuronide-thiomethyl-acetaminophen conjugate + H2O -> D-glucuronate + thiomethyl-conjugate-acetaminophen in the cytosol. glucuronide-thiomethyl-acetaminophen conjugate beta-glucuronidase, encoded by 1116183.3.1718_56.peg.
- ATP [cytosol] + H2O [cytosol] + potassium [periplasm] -> ADP [cytosol] + H+ [periplasm] + potassium [cytosol] + phosphate [cytosol]. H+/K+ Gastric/Non-Gastric P-ATPase And ABC ATPase, periplasmatic (EC 3.6.3.10, 3.6.3.12), no gene assigned.
- H2O + Hesperetin 3,7-Diglucuronide -> D-glucuronate + Hesperetin 7-O-Glucuronide (Aglycone Of Hesperidin) in the cytosol. Hesperetin 3 7-Diglucuronide beta-glucuronidase, encoded by 1116183.3.1718_56.peg.
- H2O + Hesperetin 7-O-Glucuronide (Aglycone Of Hesperidin) -> D-glucuronate + Hesperetin in the cytosol. Hesperetin 7-O-Glucuronide (Aglycone Of Hesperidin) beta-glucuronidase, encoded by 1116183.3.1718_56.peg.
- H2O + Hesperetin 3,7-Diglucuronide -> D-glucuronate + Hesperetin 3-O-Glucuronide (Aglycone Of Hesperidin) in the cytosol. Hesperetin 3 7-Diglucuronide beta-glucuronidase, encoded by 1116183.3.1718_56.peg.
- H2O + Hesperetin 3-O-Glucuronide (Aglycone Of Hesperidin) -> D-glucuronate + Hesperetin in the cytosol. Hesperetin 3-O-Glucuronide (Aglycone Of Hesperidin) beta-glucuronidase, encoded by 1116183.3.1718_56.peg.
- H2O + Hesperetin 3-O-Glucuronide 7-Sulfate -> D-glucuronate + H+ + Hesperetin 7-O-Sulfate in the cytosol. Hesperetin 3-O-Glucuronide 7-Sulfate beta-glucuronidase, encoded by 1116183.3.1718_56.peg.
- H2O + Hesperetin 7-O-Glucuronide 3-Sulfate -> D-glucuronate + H+ + Hesperetin 3-O-Sulfate in the cytosol. Hesperetin 7-O-Glucuronide 3-Sulfate beta-glucuronidase, encoded by 1116183.3.1718_56.peg.
- H2O + ibuprofen acyl glucuronide -> D-glucuronate + H+ + ibuprofen-S in the cytosol. ibuprofen acyl glucuronide beta-glucuronidase, encoded by 1116183.3.1718_56.peg.
- H2O + Indomethacin Glucuronide -> D-glucuronate + H+ + Indomethacin in the cytosol. Indomethacin Glucuronide beta-glucuronidase, encoded by 1116183.3.1718_56.peg.
- H2O + Indanyl Glucuronide M1 -> D-glucuronate + H+ + Indinavir in the cytosol. Indanyl Glucuronide M1 beta-glucuronidase, encoded by 1116183.3.1718_56.peg.
- Acetyl-CoA + Isoniazid <-> N-Acetylisoniazid + CoA in the cytosol. 5-aminosalicylic acid acetylation, encoded by 1116183.3.1542_48.peg.
- H2O + Isosorbide 5-Mononitrate 2-Beta-D-Glucuronide -> D-glucuronate + Isosorbide 5-Mononitrate in the cytosol. Isosorbide 5-Mononitrate 2-Beta-D-Glucuronide beta-glucuronidase, encoded by 1116183.3.1718_56.peg.
- H2O + Ketoprofen Glucuronide -> D-glucuronate + H+ + Ketoprofen (2-(3-Benzoylphenyl)Propionic Acid) in the cytosol. Ketoprofen Glucuronide beta-glucuronidase, encoded by 1116183.3.1718_56.peg.
- H2O + Losartan-N1-glucuronide -> D-glucuronate + H+ + Losartan in the cytosol. Losartan-N1-glucuronide beta-glucuronidase, encoded by 1116183.3.1718_56.peg.
- H2O + Losartan-M4 (glucuronide derivative) -> D-glucuronate + H+ + Losartan-E3174/ losartan-M6 in the cytosol. Losartan-M4 (glucuronide derivative) beta-glucuronidase, encoded by 1116183.3.1718_56.peg.
- H2O + Losartan-N2-glucuronide / Losartan-M7 -> D-glucuronate + H+ + Losartan in the cytosol. Losartan-N2-glucuronide / Losartan-M7 beta-glucuronidase, encoded by 1116183.3.1718_56.peg.
- H2O + Midazolam-Glucuronide -> D-glucuronate + H+ + Midazolam in the cytosol. Midazolam-glucuronide beta-glucuronidase, encoded by 1116183.3.1718_56.peg.
- H2O + Midazolam Glucuronide -> D-glucuronate + Midazolam in the cytosol. Midazolam Glucuronide beta-glucuronidase, encoded by 1116183.3.1718_56.peg.
- H2O + Misonidazole Glucuronide -> D-glucuronate + Misonidazole in the cytosol. Misonidazole Glucuronide beta-glucuronidase, encoded by 1116183.3.1718_56.peg.
- H2O + Morphine 3-Glucuronide -> D-glucuronate + H+ + Morphine in the cytosol. Morphine 3-Glucuronide beta-glucuronidase, encoded by 1116183.3.1718_56.peg.
- H2O + Morphine 6-Glucuronide -> D-glucuronate + H+ + Morphine in the cytosol. Morphine 6-Glucuronide beta-glucuronidase, encoded by 1116183.3.1718_56.peg.
- H2O + Metronidazole Beta-D-Glucuronide -> D-glucuronate + Metronidazole in the cytosol. Metronidazole Beta-D-Glucuronide beta-glucuronidase, encoded by 1116183.3.1718_56.peg.
- H2O + Nisoldipine (M5) Glucuronide -> D-glucuronate + H+ + Nisoldipine (M5) in the cytosol. Nisoldipine (M5) Glucuronide beta-glucuronidase, encoded by 1116183.3.1718_56.peg.
- H2O + H+ + Norverapamil Glucuronide -> D-glucuronate + Norverapamil in the cytosol. Norverapamil Glucuronide beta-glucuronidase, encoded by 1116183.3.1718_56.peg.
- Norverapamil [cytosol] -> Norverapamil [periplasm]. beta-glucuronidase reaction product export Norverapamil, periplasmatic, no gene assigned.
- 3 H+ [periplasm] + 3 NADPH [cytosol] + Nitrazepam, Benzalin, Neozepam [periplasm] <-> 7-Amino Nitrozepam [periplasm] + 2 H2O [periplasm] + 3 NADP+ [cytosol]. Nitrazepam Microbiota nitroreduction, periplasmatic, no gene assigned.
- N-Hydroxylated Phenacetin Glucuronide + H2O -> N-Hydroxylated Phenacetin + D-glucuronate in the cytosol. N-Hydroxylated Phenacetin Glucuronide beta-glucuronidase, encoded by 1116183.3.1718_56.peg.
- H2O + O-Desmethylepigalantamine Glucuronide -> D-glucuronate + O-Desmethylepigalantamine in the cytosol. O-Desmethylepigalantamine Glucuronide beta-glucuronidase, encoded by 1116183.3.1718_56.peg.
- H2O + O-Desmethylgalantamine Glucuronide -> D-glucuronate + O-Desmethylgalantamine in the cytosol. O-Desmethylgalantamine Glucuronide beta-glucuronidase, encoded by 1116183.3.1718_56.peg.
- H2O + Etravarine Monohydroxylated Glucuronide (M7) -> D-glucuronate + H+ + Etravarine Monohydroxylated (M1, M2, M3) in the cytosol. Etravarine Monohydroxylated Glucuronide (M7) beta-glucuronidase, encoded by 1116183.3.1718_56.peg.
- H2O + Phenobarbital O-Glucuronide -> D-glucuronate + P-Hydroxyphenobarbital in the cytosol. Phenobarbital O-Glucuronide beta-glucuronidase, encoded by 1116183.3.1718_56.peg.
- H2O + 3-(3-Hydroxyphenyl)Propionate Glucuronide -> D-glucuronate + p-hydroxyphenylpropionic acid in the cytosol. 3-(3-Hydroxyphenyl)Propionate Glucuronide beta-glucuronidase, encoded by 1116183.3.1718_56.peg.
- H2O + Phenacetin Glucuronide -> N-Hydroxylated Phenacetin + D-glucuronate in the cytosol. Phenacetin Glucuronide beta-glucuronidase, encoded by 1116183.3.1718_56.peg.
- H2O + Probenecid Acyl Beta-D-Glucuronide -> D-glucuronate + H+ + Probenecid in the cytosol. Probenecid Acyl Beta-D-Glucuronide beta-glucuronidase, encoded by 1116183.3.1718_56.peg.
- H2O + Prontosil Glucuronide -> D-glucuronate + Prontosil in the cytosol. Prontosil Glucuronide beta-glucuronidase, encoded by 1116183.3.1718_56.peg.
- H2O + Propranolol Glucuronide -> D-glucuronate + Propranolol in the cytosol. Propranolol Glucuronide beta-glucuronidase, encoded by 1116183.3.1718_56.peg.
- H2O + Paroxetine Mii Glucuronide -> D-glucuronate + H+ + Paroxetine Mii in the cytosol. Paroxetine Mii Glucuronide beta-glucuronidase, encoded by 1116183.3.1718_56.peg.
- H2O + Paroxetine Mi Glucuronide -> D-glucuronate + H+ + Paroxetine Mi in the cytosol. Paroxetine Mi Glucuronide beta-glucuronidase, encoded by 1116183.3.1718_56.peg.
- 2 H2O + pitavastatin-glucuronide -> 2 D-glucuronate + 2 H+ + pitavastatin in the cytosol. pitavastatin-glucuronide beta-glucuronidase, encoded by 1116183.3.1718_56.peg.
- H2O + pravastatin glucuronide -> D-glucuronate + pravastatin in the cytosol. pravastatin glucuronide beta-glucuronidase, encoded by 1116183.3.1718_56.peg.
- H2O + Lactam N-Glucuronide Of R406 -> D-glucuronate + H+ + R406 in the cytosol. Lactam N-Glucuronide Of R406 beta-glucuronidase, encoded by 1116183.3.1718_56.peg.
- H2O + Glucuronide R529 -> D-glucuronate + H+ + R529 in the cytosol. Glucuronide R529 beta-glucuronidase, encoded by 1116183.3.1718_56.peg.
- H2O + regorafenib-N-ß-glucuronide -> D-glucuronate + H+ + Regorafenib in the cytosol. Regorafenib-glucuronide beta-glucuronidase, encoded by 1116183.3.1718_56.peg.
- H2O + Repaglinide Acyl-Beta-D-Glucuronide -> D-glucuronate + H+ + Repaglinide in the cytosol. Repaglinide Acyl-Beta-D-Glucuronide beta-glucuronidase, encoded by 1116183.3.1718_56.peg.
- H2O + SKF 104557 Carbamyl Glucuronide -> CO2 + D-glucuronate + H+ + SKF 104557 (N-Despropyl Ropinirole) in the cytosol. SKF 104557 Carbamyl Glucuronide beta-glucuronidase, encoded by 1116183.3.1718_56.peg.
- H2O + SKF 96990 Glucuronide -> D-glucuronate + SKF 96990 in the cytosol. SKF 96990 Glucuronide beta-glucuronidase, encoded by 1116183.3.1718_56.peg.
- H2O + SKF 89124 Glucuronide -> D-glucuronate + Hydroxy Ropinirole in the cytosol. SKF 89124 Glucuronide beta-glucuronidase, encoded by 1116183.3.1718_56.peg.
- 2 H2O + rosuvastatin-glucuronide -> 2 D-glucuronate + 2 H+ + rosuvastatin in the cytosol. rosuvastatin-glucuronide beta-glucuronidase, encoded by 1116183.3.1718_56.peg.
- R-6-Hydroxywarfarin Glucuronate + H2O -> R-6-Hydroxywarfarin + D-glucuronate + 2 H+ in the cytosol. R-6-Hydroxywarfarin Glucuronate beta-glucuronidase, encoded by 1116183.3.1718_56.peg.
- R-7-Hydroxy Warfarin Glucuronate + H2O -> R-7-Hydroxywarfarin + D-glucuronate + 2 H+ in the cytosol. R-7-Hydroxy Warfarin Glucuronate beta-glucuronidase, encoded by 1116183.3.1718_56.peg.
- R-8-Hydroxywarfarin Glucuronate + H2O -> R-8-Hydroxywarfarin + D-glucuronate + 2 H+ in the cytosol. R-8-Hydroxywarfarin Glucuronate beta-glucuronidase, encoded by 1116183.3.1718_56.peg.
- H2O + SCH 488128 -> Ezetimibe + D-glucuronate in the cytosol. SCH 488128 beta-glucuronidase, encoded by 1116183.3.1718_56.peg.
- H2O + SCH 57871 Glucuronide -> D-glucuronate + SCH 57871 in the cytosol. SCH 57871 Glucuronide beta-glucuronidase, encoded by 1116183.3.1718_56.peg.
- 2-Demethylmenaquinol 8 [cytosol] + selenate [periplasm] -> 2-Demethylmenaquinone 8 [cytosol] + H2O [periplasm] + selenite [periplasm]. Selenate reductase (2-demethylmenaquinone), periplasmatic, no gene assigned.
- Menaquinol 8 [cytosol] + selenate [periplasm] -> H2O [periplasm] + Menaquinone 8 [cytosol] + selenite [periplasm]. Selenate reductase (Menaquinol), periplasmatic, no gene assigned.
- H2O + Nw 1689 Acyl Glucuronide -> D-glucuronate + H+ + Nw 1689 (N-Dealkylated Safinamide) in the cytosol. Nw 1689 Acyl Glucuronide beta-glucuronidase, encoded by 1116183.3.1718_56.peg.
- H2O + Sulfathiazole Glucuronide -> D-glucuronate + Sulfathiazole in the cytosol. Sulfathiazole Glucuronide beta-glucuronidase, encoded by 1116183.3.1718_56.peg.
- H2O + simvastatin-acyl-glucuronide -> D-glucuronate + H+ + simvastatin dihydroxy acid form in the cytosol. simvastatin-acyl-glucuronide beta-glucuronidase, encoded by 1116183.3.1718_56.peg.
- H2O + 2-Sulfamoylacetylphenol Glucuronide -> D-glucuronate + H+ + 2-Sulfamoylacetylphenol in the cytosol. 2-Sulfamoylacetylphenol Glucuronide beta-glucuronidase, encoded by 1116183.3.1718_56.peg.
- H2O + SN38 glucuronide -> D-glucuronate + H+ + SN-38 in the cytosol. SN38 glucuronide beta-glucuronidase, encoded by 1116183.3.1718_56.peg.
- H2O + Sulfinpyrazone Glucuronide -> D-glucuronate + Sulfinpyrazone in the cytosol. Sulfinpyrazone Glucuronide beta-glucuronidase, encoded by 1116183.3.1718_56.peg.
- H2O + Sulfinpyrazone Sulfone Glucuronide -> D-glucuronate + Sulfinpyrazone Sulfone in the cytosol. Sulfinpyrazone Sulfone Glucuronide beta-glucuronidase, encoded by 1116183.3.1718_56.peg.
- H2O + Sitagliptin M3 (Ether Glucuronide Conjugate Of A Hydroxylated Derivative) -> D-glucuronate + Sitagliptin in the cytosol. Sitagliptin M3 (Ether Glucuronide Conjugate Of A Hydroxylated Derivative) beta-glucuronidase, encoded by 1116183.3.1718_56.peg.
- H2O + H+ + Sitagliptin M4 (N-Carbomyl Glucuronide Conjugate) -> CO2 + D-glucuronate + Sitagliptin in the cytosol. Sitagliptin M4 (N-Carbomyl Glucuronide Conjugate) beta-glucuronidase, encoded by 1116183.3.1718_56.peg.
- S-4-Hydroxywarfarin Glucuronate + H2O -> S-4-Hydroxywarfarin + D-glucuronate + 2 H+ in the cytosol. S-4-Hydroxywarfarin Glucuronate beta-glucuronidase, encoded by 1116183.3.1718_56.peg.
- S-6-Hydroxywarfarin Glucuronate + H2O -> S-6-Hydroxywarfarin + D-glucuronate + 2 H+ in the cytosol. S-6-Hydroxywarfarin Glucuronate beta-glucuronidase, encoded by 1116183.3.1718_56.peg.
- H2O + N-(2-Methyl-3-Chlorophenyl)-Anthranilic Acid -> D-glucuronate + H+ + Tolfenamic Acid in the cytosol. N-(2-Methyl-3-Chlorophenyl)-Anthranilic Acid beta-glucuronidase, encoded by 1116183.3.1718_56.peg.
- H2O + Troglitazone Glucuronide -> D-glucuronate + Troglitazone in the cytosol. Troglitazone Glucuronide beta-glucuronidase, encoded by 1116183.3.1718_56.peg.
- 2 H+ [periplasm] + NADH [cytosol] + NADP+ [cytosol] -> 2 H+ [cytosol] + NAD+ [cytosol] + NADPH [cytosol]. NAD(P) transhydrogenase, periplasmatic (EC 1.6.1.1), no gene assigned.
- H2O + N-(2-Hydroxymethyl-3-Chlorophenyl)-Anthranilic Acid -> D-glucuronate + H+ + Tolfenamic Acid 2 in the cytosol. N-(2-Hydroxymethyl-3-Chlorophenyl)-Anthranilic Acid beta-glucuronidase, encoded by 1116183.3.1718_56.peg.
- H2O + N-(2-Hydroxymethyl-3-Chloro-4-Hydroxyphenyl)-Anthranilic Acid -> D-glucuronate + H+ + Tolfenamic Acid 2A in the cytosol. N-(2-Hydroxymethyl-3-Chloro-4-Hydroxyphenyl)-Anthranilic Acid beta-glucuronidase, encoded by 1116183.3.1718_56.peg.
- H2O + N-(2-Formyl-3-Chlorophenyl) Anthranilic Acid -> D-glucuronate + H+ + Tolfenamic Acid 3 in the cytosol. N-(2-Formyl-3-Chlorophenyl) Anthranilic Acid beta-glucuronidase, encoded by 1116183.3.1718_56.peg.
- H2O + Tolfenamic Acid M4A -> D-glucuronate + H+ + Tolfenamic Acid 1A in the cytosol. Tolfenamic Acid M4A beta-glucuronidase, encoded by 1116183.3.1718_56.peg.
- H2O + N-(2-Methyl-3- Chloro-4-Hydroxyphenyl)-Anthranilic Acid -> D-glucuronate + H+ + Tolfenamic Acid 1A in the cytosol. N-(2-Methyl-3- Chloro-4-Hydroxyphenyl)-Anthranilic Acid beta-glucuronidase, encoded by 1116183.3.1718_56.peg.
- H2O + Tolfenamic Acid M5A -> D-glucuronate + Tolfenamic Acid 1B in the cytosol. Tolfenamic Acid M5A beta-glucuronidase, encoded by 1116183.3.1718_56.peg.
- H2O + Tolfenamic Acid M5B -> D-glucuronate + N-(2-Methyl-3-Chloro-5-Hydroxyphenyl)-Anthranilic Acid in the cytosol. Tolfenamic Acid M5B beta-glucuronidase, encoded by 1116183.3.1718_56.peg.
- H2O + N-(2-Methyl-3-Chloro-5-Hydroxyphenyl)-Anthranilic Acid -> D-glucuronate + H+ + Tolfenamic Acid 1B in the cytosol. N-(2-Methyl-3-Chloro-5-Hydroxyphenyl)-Anthranilic Acid beta-glucuronidase, encoded by 1116183.3.1718_56.peg.
- H2O + N-(2-Carboxy-3-Chlorophenyl)-Anthranilic Acid -> D-glucuronate + H+ + Tolfenamic Acid 4 in the cytosol. N-(2-Carboxy-3-Chlorophenyl)-Anthranilic Acid beta-glucuronidase, encoded by 1116183.3.1718_56.peg.
- H2O + N-(2-Methyl-3-Chloro-4-Metoxyphenyl)-Anthranilic Acid -> D-glucuronate + H+ + Tolfenamic Acid 1X in the cytosol. N-(2-Methyl-3-Chloro-4-Metoxyphenyl)-Anthranilic Acid beta-glucuronidase, encoded by 1116183.3.1718_56.peg.
- H2O + Telmisartan Glucuronide -> D-glucuronate + H+ + Telmisartan in the cytosol. Telmisartan Glucuronide beta-glucuronidase, encoded by 1116183.3.1718_56.peg.
- H2O + Tolcapone N-Acetyl Amino Glucuronide -> D-glucuronate + Tolcapone N-Acetyl Amino Metabolite in the cytosol. Tolcapone N-Acetyl Amino Glucuronide beta-glucuronidase, encoded by 1116183.3.1718_56.peg.
- H2O + Tolcapone Amine Glucuronide -> D-glucuronate + Tolcapone Amine Derivative in the cytosol. Tolcapone Amine Glucuronide beta-glucuronidase, encoded by 1116183.3.1718_56.peg.
- H2O + Tolcapone 3-Beta-D-Glucuronide -> D-glucuronate + Tolcapone in the cytosol. Tolcapone 3-Beta-D-Glucuronide beta-glucuronidase, encoded by 1116183.3.1718_56.peg.
- H2O + Tempol 1-O-Glucuronide And 4-O-Glucoside -> D-glucuronate + H+ + Tempol 4-O-Glucoside in the cytosol. Tempol 1-O-Glucuronide And 4-O-Glucoside beta-glucuronidase, encoded by 1116183.3.1718_56.peg.
- H2O + Tempol 4-O-Glucuronide -> D-glucuronate + H+ + Tempol Hydroxylamine in the cytosol. Tempol 4-O-Glucuronide beta-glucuronidase, encoded by 1116183.3.1718_56.peg.
- H2O + thiomethyl-sulphoxide-acetaminophen-glucuronide -> D-glucuronate + thiomethyl-sulphoxide-conjugate-acetaminophen in the cytosol. thiomethyl-sulphoxide-acetaminophen-glucuronide beta-glucuronidase, encoded by 1116183.3.1718_56.peg.
- 2 S-Adenosyl-L-homocysteine + Eltrombopag M3 (Glucuronide Conjugate) + 4 H+ + 2 NADH -> 2 S-Adenosyl-L-methionine + D-glucuronate + 2 NAD+ + Sb-611855 (Intermediate Of M3) in the cytosol. Eltrombopag M3 (Glucuronide Conjugate) beta-glucuronidase, encoded by 1116183.3.1718_56.peg.
- S-Adenosyl-L-methionine + glucuronide-conjugate of 3-methoxy-acetaminophen + H2O -> 3-methoxy-acetaminophen + S-Adenosyl-L-homocysteine + D-glucuronate + H+ in the cytosol. glucuronide-conjugate of 3-methoxy-acetaminophen beta-glucuronidase, encoded by 1116183.3.1718_56.peg.

Subsystem: Drug metabolism